One subsystem of ECO_iJO1366 (wbryant/incognito), a genome-scale metabolic model of Escherichia coli str. K-12 substr. MG1655: 41 reactions and 15 genes.

- 3-Oxooctadecanoyl-CoA + Coenzyme A <=> Acetyl-CoA + Palmitoyl-CoA (n-C16:0CoA) in the cytoplasm. acetyl-CoA acyltransferase (hexadecanoyl-CoA), (r) (EC 2.3.1.16), encoded by fadI [b2342] or fadA [b3845].
- 2 Acetyl-CoA <=> Acetoacetyl-CoA + Coenzyme A in the cytoplasm. acetyl-CoA C-acetyltransferase (EC 2.3.1.9), encoded by atoB [b2224] or fadI [b2342] or fadA [b3845].
- Acetoacetyl-CoA + H+ + Nicotinamide adenine dinucleotide - reduced <=> (S)-3-Hydroxybutanoyl-CoA + Nicotinamide adenine dinucleotide in the cytoplasm. 3-hydroxyacyl-CoA dehydrogenase (acetoacetyl-CoA) (EC 1.1.1.35), encoded by fadB [b3846] or fadJ [b2341].
- (S)-3-Hydroxybutanoyl-CoA <=> Crotonoyl-CoA + H2O in the cytoplasm. 3-hydroxyacyl-CoA dehydratase (3-hydroxybutanoyl-CoA) (EC 4.2.1.17), encoded by fadB [b3846] or fadJ [b2341].
- Butanoyl-CoA + Flavin adenine dinucleotide oxidized <=> Crotonoyl-CoA + Flavin adenine dinucleotide reduced in the cytoplasm. acyl-CoA dehydrogenase (butanoyl-CoA) (EC 1.3.99.2), encoded by fadE [b0221].
- Acetyl-CoA + Butanoyl-CoA <=> 3-Oxohexanoyl-CoA + Coenzyme A in the cytoplasm. acetyl-CoA C-acyltransferase (butanoyl-CoA) (r) (EC 2.3.1.16), encoded by fadI [b2342] or fadA [b3845].
- 3-Oxohexanoyl-CoA + H+ + Nicotinamide adenine dinucleotide - reduced <=> (S)-3-Hydroxyhexanoyl-CoA + Nicotinamide adenine dinucleotide in the cytoplasm. 3-hydroxyacyl-CoA dehydrogenase (3-oxohexanoyl-CoA) (EC 1.1.1.35), encoded by fadB [b3846] or fadJ [b2341].
- (S)-3-Hydroxyhexanoyl-CoA <=> H2O + trans-Hex-2-enoyl-CoA in the cytoplasm. 3-hydroxyacyl-CoA dehydratase (3-hydroxyhexanoyl-CoA) (EC 4.2.1.17), encoded by fadB [b3846] or fadJ [b2341].
- Flavin adenine dinucleotide oxidized + Hexanoyl-CoA (n-C6:0CoA) <=> Flavin adenine dinucleotide reduced + trans-Hex-2-enoyl-CoA in the cytoplasm. acyl-CoA dehydrogenase (hexanoyl-CoA) (EC 1.3.99.3), encoded by fadE [b0221].
- Acetyl-CoA + Hexanoyl-CoA (n-C6:0CoA) <=> 3-Oxooctanoyl-CoA + Coenzyme A in the cytoplasm. acetyl-CoA C-acyltransferase (hexanoyl-CoA) (r) (EC 2.3.1.16), encoded by fadI [b2342] or fadA [b3845].
- 3-Oxooctanoyl-CoA + H+ + Nicotinamide adenine dinucleotide - reduced <=> (S)-3-Hydroxyoctanoyl-CoA + Nicotinamide adenine dinucleotide in the cytoplasm. 3-hydroxyacyl-CoA dehydrogenase (3-oxooctanoyl-CoA) (EC 1.1.1.35), encoded by fadB [b3846] or fadJ [b2341].
- (S)-3-Hydroxyoctanoyl-CoA <=> H2O + trans-Oct-2-enoyl-CoA in the cytoplasm. 3-hydroxyacyl-CoA dehydratase (3-hydroxyoctanoyl-CoA) (EC 4.2.1.17), encoded by fadB [b3846] or fadJ [b2341].
- Flavin adenine dinucleotide oxidized + Octanoyl-CoA (n-C8:0CoA) <=> Flavin adenine dinucleotide reduced + trans-Oct-2-enoyl-CoA in the cytoplasm. acyl-CoA dehydrogenase (octanoyl-CoA) (EC 1.3.99.3), encoded by fadE [b0221].
- Acetyl-CoA + Octanoyl-CoA (n-C8:0CoA) <=> 3-Oxodecanoyl-CoA + Coenzyme A in the cytoplasm. acetyl-CoA C-acyltransferase (octanoyl-CoA) (r) (EC 2.3.1.16), encoded by fadI [b2342] or fadA [b3845].
- 3-Oxodecanoyl-CoA + H+ + Nicotinamide adenine dinucleotide - reduced <=> (S)-3-Hydroxydecanoyl-CoA + Nicotinamide adenine dinucleotide in the cytoplasm. 3-hydroxyacyl-CoA dehydrogenase (3-oxodecanoyl-CoA) (EC 1.1.1.35), encoded by fadB [b3846] or fadJ [b2341].
- (S)-3-Hydroxydecanoyl-CoA <=> trans-Dec-2-enoyl-CoA + H2O in the cytoplasm. 3-hydroxyacyl-CoA dehydratase (3-hydroxydecanoyl-CoA) (EC 4.2.1.17), encoded by fadB [b3846] or fadJ [b2341].
- Decanoyl-CoA (n-C10:0CoA) + Flavin adenine dinucleotide oxidized <=> trans-Dec-2-enoyl-CoA + Flavin adenine dinucleotide reduced in the cytoplasm. acyl-CoA dehydrogenase (decanoyl-CoA) (EC 1.3.99.3), encoded by fadE [b0221].
- Acetyl-CoA + Decanoyl-CoA (n-C10:0CoA) <=> 3-Oxododecanoyl-CoA + Coenzyme A in the cytoplasm. acetyl-CoA C-acyltransferase (decanoyl-CoA) (r) (EC 2.3.1.16), encoded by fadI [b2342] or fadA [b3845].
- 3-Oxododecanoyl-CoA + H+ + Nicotinamide adenine dinucleotide - reduced <=> (S)-3-Hydroxydodecanoyl-CoA + Nicotinamide adenine dinucleotide in the cytoplasm. 3-hydroxyacyl-CoA dehydrogenase (3-oxododecanoyl-CoA) (EC 1.1.1.35), encoded by fadB [b3846] or fadJ [b2341].
- (S)-3-Hydroxydodecanoyl-CoA <=> trans-Dodec-2-enoyl-CoA + H2O in the cytoplasm. 3-hydroxyacyl-CoA dehydratase (3-hydroxydodecanoyl-CoA) (EC 4.2.1.17), encoded by fadB [b3846] or fadJ [b2341].
- Dodecanoyl-CoA (n-C12:0CoA) + Flavin adenine dinucleotide oxidized <=> trans-Dodec-2-enoyl-CoA + Flavin adenine dinucleotide reduced in the cytoplasm. acyl-CoA dehydrogenase (dodecanoyl-CoA) (EC 1.3.99.3), encoded by fadE [b0221].
- Acetyl-CoA + Dodecanoyl-CoA (n-C12:0CoA) <=> 3-Oxotetradecanoyl-CoA + Coenzyme A in the cytoplasm. acetyl-CoA C-acyltransferase (dodecanoyl-CoA) (r) (EC 2.3.1.16), encoded by fadI [b2342] or fadA [b3845].
- 3-Oxotetradecanoyl-CoA + H+ + Nicotinamide adenine dinucleotide - reduced <=> (S)-3-Hydroxytetradecanoyl-CoA + Nicotinamide adenine dinucleotide in the cytoplasm. 3-hydroxyacyl-CoA dehydrogenase (3-oxotetradecanoyl-CoA) (EC 1.1.1.35), encoded by fadB [b3846] or fadJ [b2341].
- (S)-3-Hydroxytetradecanoyl-CoA <=> H2O + trans-Tetradec-2-enoyl-CoA in the cytoplasm. 3-hydroxyacyl-CoA dehydratase (3-hydroxytetradecanoyl-CoA) (EC 4.2.1.17), encoded by fadB [b3846] or fadJ [b2341].
- Flavin adenine dinucleotide oxidized + Tetradecanoyl-CoA (n-C14:0CoA) <=> Flavin adenine dinucleotide reduced + trans-Tetradec-2-enoyl-CoA in the cytoplasm. acyl-CoA dehydrogenase (tetradecanoyl-CoA) (EC 1.3.99.3), encoded by fadE [b0221].
- Tetradecenoyl-CoA (n-C14:1CoA) <=> trans-Tetradec-2-enoyl-CoA in the cytoplasm. 3-cis-2-trans-enoyl-CoA isomerase (EC 5.3.3.8), encoded by fadB [b3846].
- Acetyl-CoA + Tetradecanoyl-CoA (n-C14:0CoA) <=> 3-Oxohexadecanoyl-CoA + Coenzyme A in the cytoplasm. acetyl-CoA C-acyltransferase (tetradecanoyl-CoA) (r) (EC 2.3.1.16), encoded by fadI [b2342] or fadA [b3845].
- 3-Oxohexadecanoyl-CoA + H+ + Nicotinamide adenine dinucleotide - reduced <=> (S)-3-Hydroxyhexadecanoyl-CoA + Nicotinamide adenine dinucleotide in the cytoplasm. 3-hydroxyacyl-CoA dehydrogenase (3-oxohexadecanoyl-CoA) (EC 1.1.1.35), encoded by fadB [b3846] or fadJ [b2341].
- (S)-3-Hydroxyhexadecanoyl-CoA <=> H2O + trans-Hexadec-2-enoyl-CoA in the cytoplasm. 3-hydroxyacyl-CoA dehydratase (3-hydroxyhexadecanoyl-CoA) (EC 4.2.1.17), encoded by fadB [b3846] or fadJ [b2341].
- Flavin adenine dinucleotide oxidized + Palmitoyl-CoA (n-C16:0CoA) <=> Flavin adenine dinucleotide reduced + trans-Hexadec-2-enoyl-CoA in the cytoplasm. acyl-CoA dehydrogenase (hexadecanoyl-CoA) (EC 1.3.99.3), encoded by fadE [b0221].
- Hexadecenoyl-CoA (n-C16:1CoA) <=> trans-Hexadec-2-enoyl-CoA in the cytoplasm. 3-cis-2-trans-enoyl-CoA isomerase (EC 5.3.3.8), encoded by fadB [b3846].
- Acetyl-CoA + ATP + Bicarbonate => ADP + H+ + Malonyl-CoA + Phosphate in the cytoplasm. acetyl-CoA carboxylase (EC 6.4.1.2), encoded by accA [b0185] and accD [b2316] and accB [b3255] and accC [b3256].
- acyl carrier protein + Malonyl-CoA <=> Coenzyme A + Malonyl-[acyl-carrier protein] in the cytoplasm. Malonyl-CoA-ACP transacylase (EC 2.3.1.39), encoded by acpP [b1094] and fabD [b1092].
- Acetyl-ACP + H+ + Malonyl-[acyl-carrier protein] => acyl carrier protein + Acetoacetyl-ACP + CO2 in the cytoplasm. beta-ketoacyl-ACP synthase (EC 2.3.1.41), encoded by fabB [b2323] or fabF [b1095].
- acyl carrier protein + Acetyl-CoA <=> Acetyl-ACP + Coenzyme A in the cytoplasm. Acetyl-CoA ACP transacylase (EC 2.3.1.38), encoded by acpP [b1094] and fabH [b1091].
- Acetyl-CoA + H+ + Malonyl-[acyl-carrier protein] => Acetoacetyl-ACP + CO2 + Coenzyme A in the cytoplasm. beta-ketoacyl-ACP synthase (2) (EC 2.3.1.180), encoded by fabH [b1091].
- H+ + Malonyl-[acyl-carrier protein] => Acetyl-ACP + CO2 in the cytoplasm. Malonyl-ACP decarboxylase (EC 2.3.1, 4.1.1.87), encoded by fabB [b2323].
- Flavin adenine dinucleotide oxidized + Stearoyl-CoA (n-C18:0CoA) <=> Flavin adenine dinucleotide reduced + trans-Octadec-2-enoyl-CoA in the cytoplasm. acyl-CoA dehydrogenase (octadecanoyl-CoA) (EC 1.3.99.3), encoded by fadE [b0221].
- Octadecenoyl-CoA (n-C18:1CoA) <=> trans-Octadec-2-enoyl-CoA in the cytoplasm. 3-cis-2-trans-enoyl-CoA isomerase (EC 5.3.3.8), encoded by fadB [b3846].
- (S)-3-Hydroxyoctadecanoyl-CoA <=> H2O + trans-Octadec-2-enoyl-CoA in the cytoplasm. 3-hydroxyacyl-CoA dehydratase (3-hydroxyoctadecanoyl-CoA) (EC 4.2.1.17), encoded by fadB [b3846] or fadJ [b2341].
- 3-Oxooctadecanoyl-CoA + H+ + Nicotinamide adenine dinucleotide - reduced <=> (S)-3-Hydroxyoctadecanoyl-CoA + Nicotinamide adenine dinucleotide in the cytoplasm. 3-hydroxyacyl-CoA dehydrogenase (3-oxooctadecanoyl-CoA), peroxisomal (EC 1.1.1.35), encoded by fadB [b3846] or fadJ [b2341].

Genes: atoB, fadI, fadA, accA, accD, accB, accC, fadE, acpP, fabH, fadB, fadJ, fabB, fabF, fabD

Subsystem: Membrane Lipid Metabolism